One subsystem of EMBL GEMs Mesorhizobium ciceri ca181, a genome-scale metabolic model of Mesorhizobium ciceri ca181: 3 reactions and 2 genes.
The model file names no subsystems; reactions are grouped by the subsystem or pathway that their identifiers have in BiGG, VMH, KEGG or MetaCyc, so a group may be only a fragment of its pathway.

1. Decaprenyl synthase, EC 2.5.1.91
   Farnesyl diphosphate + 7 Isopentenyl diphosphate => 7 Diphosphate + All trans Decaprenyl diphosphate  (cytosol)
   Genes: WP_029352770.1

2. Undecaprenyl-diphosphate synthase
   Isopentenyl diphosphate + All trans Decaprenyl diphosphate => Diphosphate + Undecaprenyl diphosphate  (cytosol)
   Genes: WP_029352770.1

3. 2C-methyl-D-erythritol 2,4 cyclodiphosphate dehydratase
   2-C-methyl-D-erythritol 2,4-cyclodiphosphate + H+ => 1-hydroxy-2-methyl-2-(E)-butenyl 4-diphosphate + H2O  (cytosol)
   Genes: WP_029348757.1

Subsystem: Polyprenyl Metabolism